Cardiolipin Biosynthesis CL(18:0/18:3(9Z,12Z,15Z)/18:3(9Z,12Z,15Z)/20:0) (SMP0081462, PW082478)

Organism: Arabidopsis thaliana
Category: Metabolic

Summary
Cardiolipin (CL) is an important component of the inner mitochondrial membrane, and it is essential for the optimal function of numerous enzymes that are involved in mitochondrial energy metabolism (Wikipedia). Cardiolipin biosynthesis occurs mainly in the mitochondria. All membrane-localized enzymes are coloured dark green in the image. First, dihydroxyacetone phosphate (or glycerone phosphate) from glycolysis is used by the chloroplastic enzyme glycerol-3-phosphate dehydrogenase [NAD(+)] to synthesize sn-glycerol 3-phosphate. Second, the mitochondrial enzyme glycerol-3-phosphate acyltransferase esterifies an acyl-group to the sn-1 position of sn-glycerol 3-phosphate to form 1-acyl-sn-glycerol 3-phosphate (lysophosphatidic acid or LPA). Third, the enzyme 1-acyl-sn-glycerol-3-phosphate acyltransferase converts LPA into phosphatidic acid (PA or 1,2-diacyl-sn-glycerol 3-phosphate) by esterifying an acyl-group to the sn-2 position of the glycerol backbone. PA is then transferred to the inner mitochondrial membrane to continue cardiolipin synthesis. Fourth, magnesium-dependent phosphatidate cytidylyltransferase catalyzes the conversion of PA into CDP-diacylglycerol. Fifth, CDP-diacylglycerol--glycerol-3-phosphate 3-phosphatidyltransferase synthesizes phosphatidylglycerophosphate (PGP). Sixth, phosphatidylglycerophosphatase and protein-tyrosine phosphatase dephosphorylates PGP to form phosphatidylglycerol (PG). Last, cardiolipin synthase catalyzes the synthesis of cardiolipin by transferring a phosphatidyl group from a second CDP-diacylglycerol to PG. It requires a divalent metal cation cofactor.

Reactions and transport
1. NADH + Dihydroxyacetone phosphate + Hydrogen Ion => NAD + Glycerol 3-phosphate; catalysed by Glycerol-3-phosphate dehydrogenase [NAD(+)], chloroplastic (DHAPRD)
2. Stearoyl-CoA + Glycerol 3-phosphate => Coenzyme A + LPA(18:0/0:0); catalysed by glycerol-3-phosphate acyltransferase 1 (GPAT1)
3. LPA(18:0/0:0) + alpha-Linolenoyl-CoA => PA(18:0/18:3(9Z,12Z,15Z)) + Coenzyme A; catalysed by 1-acyl-sn-glycerol-3-phosphate acyltransferase 3 (LPAT3)
4. Transport: PA(18:0/18:3(9Z,12Z,15Z)) [Mitochondrial Outer Membrane] => PA(18:0/18:3(9Z,12Z,15Z)) [Mitochondrial Inner Membrane]
5. PA(18:0/18:3(9Z,12Z,15Z)) + Cytidine triphosphate => CDP-DG(18:0/18:3(9Z,12Z,15Z)) + Pyrophosphate; catalysed by Phosphatidate cytidylyltransferase 1 (CDS1); EC 2.7.7.41
6. CDP-DG(18:0/18:3(9Z,12Z,15Z)) + Glycerol 3-phosphate => Cytidine monophosphate + PGP(18:0/18:3(9Z,12Z,15Z)); catalysed by CDP-diacylglycerol--glycerol-3-phosphate 3-phosphatidyltransferase 1, chloroplastic (PGP1); EC 2.7.8.5
7. Water + PGP(18:0/18:3(9Z,12Z,15Z)) => Phosphate + PG(18:0/18:3(9Z,12Z,15Z)); catalysed by Putative dual specificity protein phosphatase DSP8 (AT2G35680)
8. CDP-DG(18:3(9Z,12Z,15Z)/20:0) + PG(18:0/18:3(9Z,12Z,15Z)) => Cytidine monophosphate + CL(18:0/18:3(9Z,12Z,15Z)/18:3(9Z,12Z,15Z)/20:0); catalysed by Cardiolipin synthase (CMP-forming), mitochondrial (CLS)

Linked pathways
Glycolysis via Dihydroxyacetone phosphate

Proteins
Cardiolipin synthase (CMP-forming), mitochondrial (CLS, Q93YW7); Phosphatidate cytidylyltransferase 1 (CDS1, O04928); 1-acyl-sn-glycerol-3-phosphate acyltransferase 3 (LPAT3, Q9SYC8); Putative dual specificity protein phosphatase DSP8 (AT2G35680, Q9ZQP1); glycerol-3-phosphate acyltransferase 1 (GPAT1, Q9SHJ5); CDP-diacylglycerol--glycerol-3-phosphate 3-phosphatidyltransferase 1, chloroplastic (PGP1, O80952); Glycerol-3-phosphate dehydrogenase [NAD(+)] 1, chloroplastic (DHAPRD, Q9SCX9)

Metabolites
CDP-DG(18:0/18:3(9Z,12Z,15Z)); CDP-DG(18:3(9Z,12Z,15Z)/20:0); CL(18:0/18:3(9Z,12Z,15Z)/18:3(9Z,12Z,15Z)/20:0); Coenzyme A; Cytidine monophosphate; Cytidine triphosphate; Dihydroxyacetone phosphate; Glycerol 3-phosphate; Hydrogen Ion; LPA(18:0/0:0); NAD; NADH; PA(18:0/18:3(9Z,12Z,15Z)); PG(18:0/18:3(9Z,12Z,15Z)); PGP(18:0/18:3(9Z,12Z,15Z)); Phosphate; Pyrophosphate; Stearoyl-CoA; Water; alpha-Linolenoyl-CoA